A KEGG organism pathway
Organism: Francisella philomiragia GA01-2794 (Prokaryotes > Bacteria > other Gammaproteobacteria > Francisella)
Projected from a reference pathway through KEGG orthologs, so not all of it need apply to this organism.

## Reaction sequence 1
1) Pyruvate => (S)-2-Acetolactate. (S)-2-Acetolactate + CO2 <=> 2 Pyruvate (R00226, EC 2.2.1.6). Catalysed by acetolactate synthase I/II/III large subunit: LA55_1528, ilvB (LA55_779); acetolactate synthase I/III small subunit: LA55_780.
2) (S)-2-Acetolactate <=> 3-Hydroxy-3-methyl-2-oxobutanoic acid (R05071, EC 1.1.1.86). Catalysed by ketol-acid reductoisomerase: ilvC (LA55_781).
3) 3-Hydroxy-3-methyl-2-oxobutanoic acid => (R)-2,3-Dihydroxy-3-methylbutanoate. (R)-2,3-Dihydroxy-3-methylbutanoate + NADP+ <=> 3-Hydroxy-3-methyl-2-oxobutanoic acid + NADPH + H+ (R04440, EC 1.1.1.86). Catalysed by ketol-acid reductoisomerase: ilvC.
* Alternative to steps 2-3: (S)-2-Acetolactate => (R)-2,3-Dihydroxy-3-methylbutanoate. (R)-2,3-Dihydroxy-3-methylbutanoate + NADP+ <=> (S)-2-Acetolactate + NADPH + H+ (R04439, EC 1.1.1.86). Catalysed by ketol-acid reductoisomerase: ilvC.
4) (R)-2,3-Dihydroxy-3-methylbutanoate => 3-Methyl-2-oxobutanoic acid. (R)-2,3-Dihydroxy-3-methylbutanoate <=> 3-Methyl-2-oxobutanoic acid + H2O (R04441, EC 4.2.1.9). Catalysed by dihydroxy-acid dehydratase: ilvD (LA55_778).
5) 3-Methyl-2-oxobutanoic acid <=> L-Valine. L-Valine + 2-Oxoglutarate <=> 3-Methyl-2-oxobutanoic acid + L-Glutamate (R01214, EC 2.6.1.42). Catalysed by branched-chain amino acid aminotransferase: ilvE (LA55_36).
6) New starting compound: 2-Oxobutanoate => (S)-2-Aceto-2-hydroxybutanoate. Pyruvate + 2-Oxobutanoate <=> (S)-2-Aceto-2-hydroxybutanoate + CO2 (R08648, EC 2.2.1.6). Catalysed by acetolactate synthase I/II/III large subunit: LA55_1528, ilvB; acetolactate synthase I/III small subunit: LA55_780.
7) (S)-2-Aceto-2-hydroxybutanoate <=> (R)-3-Hydroxy-3-methyl-2-oxopentanoate (R05069, EC 1.1.1.86). Catalysed by ketol-acid reductoisomerase: ilvC.
8) (R)-3-Hydroxy-3-methyl-2-oxopentanoate => (R)-2,3-Dihydroxy-3-methylpentanoate. (R)-2,3-Dihydroxy-3-methylpentanoate + NADP+ <=> (R)-3-Hydroxy-3-methyl-2-oxopentanoate + NADPH + H+ (R05068, EC 1.1.1.86). Catalysed by ketol-acid reductoisomerase: ilvC.
9) (R)-2,3-Dihydroxy-3-methylpentanoate => (S)-3-Methyl-2-oxopentanoic acid. (R)-2,3-Dihydroxy-3-methylpentanoate <=> (S)-3-Methyl-2-oxopentanoic acid + H2O (R05070, EC 4.2.1.9). Catalysed by dihydroxy-acid dehydratase: ilvD.
10) (S)-3-Methyl-2-oxopentanoic acid <=> L-Isoleucine. L-Isoleucine + 2-Oxoglutarate <=> (S)-3-Methyl-2-oxopentanoic acid + L-Glutamate (R02199, EC 2.6.1.42). Catalysed by branched-chain amino acid aminotransferase: ilvE.

## Reaction sequence 2
1) Oxaloacetate + Acetyl-CoA => Citrate. Citrate + CoA <=> Acetyl-CoA + H2O + Oxaloacetate (R00351, EC 2.3.3.1). Catalysed by citrate synthase: gltA (LA55_1913).
2) Citrate => Isocitrate. Citrate <=> cis-Aconitate + H2O (R01325, EC 4.2.1.3). Catalysed by aconitate hydratase: acnA (LA55_1895). Then: Isocitrate <=> cis-Aconitate + H2O (R01900, EC 4.2.1.3). Catalysed by aconitate hydratase: acnA. Alternatively: Citrate <=> Isocitrate (R01324, EC 4.2.1.3). Catalysed by aconitate hydratase: acnA.
3) Isocitrate => 2-Oxoglutarate. Isocitrate + NADP+ <=> Oxalosuccinate + NADPH + H+ (R01899, EC 1.1.1.42). Catalysed by isocitrate dehydrogenase: LA55_1669. Then: Oxalosuccinate <=> 2-Oxoglutarate + CO2 (R00268, EC 1.1.1.42). Catalysed by isocitrate dehydrogenase: LA55_1669. Alternatively: Isocitrate + NADP+ <=> 2-Oxoglutarate + CO2 + NADPH + H+ (R00267, EC 1.1.1.42). Catalysed by isocitrate dehydrogenase: LA55_1669.

## Reaction sequence 3
1) 3-Methyl-2-oxobutanoic acid + Acetyl-CoA => alpha-Isopropylmalate. alpha-Isopropylmalate + CoA <=> Acetyl-CoA + 3-Methyl-2-oxobutanoic acid + H2O (R01213, EC 2.3.3.13). Catalysed by 2-isopropylmalate synthase: LA55_35.
2) alpha-Isopropylmalate => (2R,3S)-3-Isopropylmalate. alpha-Isopropylmalate <=> 2-Isopropylmaleate + H2O (R03968, EC 4.2.1.33). Catalysed by 3-isopropylmalate/(R)-2-methylmalate dehydratase large subunit: leuC (LA55_34); 3-isopropylmalate/(R)-2-methylmalate dehydratase small subunit: leuD (LA55_33). Then: (2R,3S)-3-Isopropylmalate <=> 2-Isopropylmaleate + H2O (R04001, EC 4.2.1.33). Catalysed by 3-isopropylmalate/(R)-2-methylmalate dehydratase large subunit: leuC; 3-isopropylmalate/(R)-2-methylmalate dehydratase small subunit: leuD.
3) (2R,3S)-3-Isopropylmalate => 4-Methyl-2-oxopentanoate. (2R,3S)-3-Isopropylmalate + NAD+ <=> (2S)-2-Isopropyl-3-oxosuccinate + NADH + H+ (R04426, EC 1.1.1.85). Catalysed by 3-isopropylmalate dehydrogenase: leuB (LA55_32). Then: 4-Methyl-2-oxopentanoate + CO2 <=> (2S)-2-Isopropyl-3-oxosuccinate (R01652). Non-enzymatic.

## Reaction sequence 4 (genes listed for only part of it)
1) L-Glutamate => N-Acetyl-L-glutamate. Acetyl-CoA + L-Glutamate <=> CoA + N-Acetyl-L-glutamate (R00259, EC 2.3.1.1). Catalysed by glutamate N-acetyltransferase / amino-acid N-acetyltransferase: argJ (LA55_250).
2) N-Acetyl-L-glutamate => N-Acetyl-L-glutamate 5-phosphate. ATP + N-Acetyl-L-glutamate <=> ADP + N-Acetyl-L-glutamate 5-phosphate (R02649, EC 2.7.2.8). Catalysed by acetylglutamate kinase: argB (LA55_249).
3) N-Acetyl-L-glutamate 5-phosphate => N-Acetyl-L-glutamate 5-semialdehyde. N-Acetyl-L-glutamate 5-semialdehyde + Orthophosphate + NADP+ <=> N-Acetyl-L-glutamate 5-phosphate + NADPH + H+ (R03443, EC 1.2.1.38). Catalysed by N-acetyl-gamma-glutamyl-phosphate reductase: argC (LA55_251).
4) N-Acetyl-L-glutamate 5-semialdehyde => N-Acetylornithine. Reaction R02283. No gene is listed for this step.
5) N-Acetylornithine => L-Ornithine. N-Acetylornithine + L-Glutamate <=> L-Ornithine + N-Acetyl-L-glutamate (R02282, EC 2.3.1.35). Catalysed by glutamate N-acetyltransferase / amino-acid N-acetyltransferase: argJ.

## Reaction sequence 5 (genes listed for only part of it)
1) L-Aspartate => 4-Phospho-L-aspartate. ATP + L-Aspartate <=> ADP + 4-Phospho-L-aspartate (R00480, EC 2.7.2.4). Catalysed by aspartate kinase: LA55_1971, LA55_2030.
2) 4-Phospho-L-aspartate => L-Aspartate 4-semialdehyde. L-Aspartate 4-semialdehyde + Orthophosphate + NADP+ <=> 4-Phospho-L-aspartate + NADPH + H+ (R02291, EC 1.2.1.11). Catalysed by aspartate-semialdehyde dehydrogenase: asd (LA55_528).
3) L-Aspartate 4-semialdehyde => L-2,4-Diaminobutanoate. L-Glutamate + L-Aspartate 4-semialdehyde <=> 2-Oxoglutarate + L-2,4-Diaminobutanoate (R06977, EC 2.6.1.76). Catalysed by diaminobutyrate-2-oxoglutarate transaminase: LA55_1972.
4) L-2,4-Diaminobutanoate => N(gamma)-Acetyldiaminobutyrate. Reaction R06978. No gene is listed for this step.
5) N(gamma)-Acetyldiaminobutyrate => Ectoine. Reaction R06979. No gene is listed for this step.

## Reaction sequence 6 (genes listed for only part of it)
1) Pyruvate => (R)-2-Methylmalate. Reaction R07399. No gene is listed for this step.
2) (R)-2-Methylmalate => 2-Methylmaleate. (R)-2-Methylmalate <=> 2-Methylmaleate + H2O (R03896, EC 4.2.1.35). Catalysed by 3-isopropylmalate/(R)-2-methylmalate dehydratase large subunit: leuC; 3-isopropylmalate/(R)-2-methylmalate dehydratase small subunit: leuD.
3) 2-Methylmaleate => D-erythro-3-Methylmalate. 2-Methylmaleate + H2O <=> D-erythro-3-Methylmalate (R03898, EC 4.2.1.35). Catalysed by 3-isopropylmalate/(R)-2-methylmalate dehydratase large subunit: leuC; 3-isopropylmalate/(R)-2-methylmalate dehydratase small subunit: leuD.
4) D-erythro-3-Methylmalate => 2-Oxobutanoate. 2-Oxobutanoate + CO2 + NADH + H+ <=> D-erythro-3-Methylmalate + NAD+ (R00994, EC 1.1.1.85). Catalysed by 3-isopropylmalate dehydrogenase: leuB.

## Further reactions
* Links 2-Oxoglutarate + L-Phenylalanine and L-Glutamate + Phenylpyruvate. L-Phenylalanine + 2-Oxoglutarate <=> Phenylpyruvate + L-Glutamate (R00694, EC 2.6.1.1). Catalysed by aspartate aminotransferase: LA55_1205, LA55_2025, LA55_406.
* Links 2-Oxoglutarate + L-Tyrosine and L-Glutamate + 3-(4-Hydroxyphenyl)pyruvate. L-Tyrosine + 2-Oxoglutarate <=> 3-(4-Hydroxyphenyl)pyruvate + L-Glutamate (R00734, EC 2.6.1.1). Catalysed by aspartate aminotransferase: LA55_1205, LA55_2025, LA55_406.
* 2-Oxoglutarate => Succinyl-CoA. 2-Oxoglutarate + CoA + NAD+ <=> Succinyl-CoA + CO2 + NADH + H+ (R08549, EC 1.2.1.105). Catalysed by 2-oxoglutarate dehydrogenase E1 component: sucA (LA55_1908); dihydrolipoyl dehydrogenase: lpdA (LA55_1723); 2-oxoglutarate dehydrogenase E2 component (dihydrolipoamide succinyltransferase): sucB (LA55_1907).
* 2-Oxoadipate => Glutaryl-CoA. 2-Oxoadipate + CoA + NAD+ <=> Glutaryl-CoA + CO2 + NADH + H+ (R01933, EC 1.2.1.-). Catalysed by dihydrolipoyl dehydrogenase: lpdA; 2-oxoglutarate dehydrogenase E2 component (dihydrolipoamide succinyltransferase): sucB.
* Pyruvate => Acetyl-CoA. Pyruvate + CoA + NAD+ <=> Acetyl-CoA + CO2 + NADH + H+ (R00209, EC 1.2.1.104). Catalysed by pyruvate dehydrogenase E1 component: aceE (LA55_1725); dihydrolipoyl dehydrogenase: lpdA; pyruvate dehydrogenase E2 component (dihydrolipoyllysine-residue acetyltransferase): aceF (LA55_1724).
* 3-Methyl-2-oxobutanoic acid => 2-Methylpropanoyl-CoA. 3-Methyl-2-oxobutanoic acid + CoA + NAD+ <=> 2-Methylpropanoyl-CoA + CO2 + NADH + H+ (R01210, EC 1.2.1.25). Catalysed by dihydrolipoyl dehydrogenase: lpdA.
* 2-Oxobutanoate <=> (S)-2-Aminobutanoate. (S)-2-Aminobutanoate + 2-Oxoglutarate <=> 2-Oxobutanoate + L-Glutamate (R10991, EC 2.6.1.42). Catalysed by branched-chain amino acid aminotransferase: ilvE.
* (S)-3-Methyl-2-oxopentanoic acid => (S)-2-Methylbutanoyl-CoA. (S)-3-Methyl-2-oxopentanoic acid + CoA + NAD+ <=> (S)-2-Methylbutanoyl-CoA + CO2 + NADH + H+ (R03171, EC 1.2.1.25). Catalysed by dihydrolipoyl dehydrogenase: lpdA.
* Oxaloacetate <=> L-Aspartate. L-Aspartate + 2-Oxoglutarate <=> Oxaloacetate + L-Glutamate (R00355, EC 2.6.1.1). Catalysed by aspartate aminotransferase: LA55_1205, LA55_2025, LA55_406.
* alpha-Isopropylmalate => (2R,3S)-3-Isopropylmalate. (2R,3S)-3-Isopropylmalate <=> alpha-Isopropylmalate (R10170, EC 4.2.1.33). Catalysed by 3-isopropylmalate/(R)-2-methylmalate dehydratase large subunit: leuC; 3-isopropylmalate/(R)-2-methylmalate dehydratase small subunit: leuD.
* (2R,3S)-3-Isopropylmalate => 4-Methyl-2-oxopentanoate. (2R,3S)-3-Isopropylmalate + NAD+ <=> 4-Methyl-2-oxopentanoate + CO2 + NADH + H+ (R10052, EC 1.1.1.85). Catalysed by 3-isopropylmalate dehydrogenase: leuB.
* 4-Methyl-2-oxopentanoate <=> L-Leucine. L-Leucine + 2-Oxoglutarate <=> 4-Methyl-2-oxopentanoate + L-Glutamate (R01090, EC 2.6.1.42). Catalysed by branched-chain amino acid aminotransferase: ilvE.
* 4-Methyl-2-oxopentanoate => 3-Methylbutanoyl-CoA. 4-Methyl-2-oxopentanoate + CoA + NAD+ <=> 3-Methylbutanoyl-CoA + CO2 + NADH + H+ (R01651, EC 1.2.1.25). Catalysed by dihydrolipoyl dehydrogenase: lpdA.
* 2-(2'-Methylthio)ethylmalic acid <=> 3-(2'-Methylthio)ethylmalic acid (R08620, EC 4.2.1.170). Catalysed by 3-isopropylmalate/(R)-2-methylmalate dehydratase large subunit: leuC.
* Links 2-Oxo-5-methylthiopentanoic acid and Homomethionine. 2-Oxo-5-methylthiopentanoic acid + L-Amino acid <=> Homomethionine + 2-Oxo acid (R08622, EC 2.6.1.-). Catalysed by branched-chain amino acid aminotransferase: ilvE.
* 2-(3'-Methylthio)propylmalic acid <=> 3-(3'-Methylthio)propylmalic acid (R08624, EC 4.2.1.170). Catalysed by 3-isopropylmalate/(R)-2-methylmalate dehydratase large subunit: leuC.
* Links 2-Oxo-6-methylthiohexanoic acid and Dihomomethionine. 2-Oxo-6-methylthiohexanoic acid + L-Amino acid <=> Dihomomethionine + 2-Oxo acid (R08626, EC 2.6.1.-). Catalysed by branched-chain amino acid aminotransferase: ilvE.
* 2-(4'-Methylthio)butylmalic acid <=> 3-(4'-Methylthio)butylmalic acid (R08628, EC 4.2.1.170). Catalysed by 3-isopropylmalate/(R)-2-methylmalate dehydratase large subunit: leuC.
* 2-(5'-Methylthio)pentylmalic acid <=> 3-(5'-Methylthio)pentylmalic acid (R08634, EC 4.2.1.170). Catalysed by 3-isopropylmalate/(R)-2-methylmalate dehydratase large subunit: leuC.
* 2-(6'-Methylthio)hexylmalic acid <=> 3-(6'-Methylthio)hexylmalic acid (R08641, EC 4.2.1.170). Catalysed by 3-isopropylmalate/(R)-2-methylmalate dehydratase large subunit: leuC.
* 2-(7'-Methylthio)heptylmalic acid <=> 3-(7'-Methylthio)heptylmalic acid (R08645, EC 4.2.1.170). Catalysed by 3-isopropylmalate/(R)-2-methylmalate dehydratase large subunit: leuC.

The pathway described above: 2-Oxocarboxylic acid metabolism - Francisella philomiragia GA01-2794
KEGG pathway fpz01210
Class: Pathway map

## Modules complete in this genome
* Valine/isoleucine biosynthesis, pyruvate => valine / 2-oxobutanoate => isoleucine (M00019)
* Citrate cycle, first carbon oxidation, oxaloacetate => 2-oxoglutarate (M00010)
* Citrate cycle, second carbon oxidation, 2-oxoglutarate => oxaloacetate (M00011)
* Leucine biosynthesis, 2-oxoisovalerate => 2-oxoisocaproate (M00432)
* Pyruvate oxidation, pyruvate => acetyl-CoA (M00307)
